Cardiolipin Biosynthesis CL(i-13:0/i-16:0/a-21:0/i-20:0) (SMP0058273, PW059198)

Organism: Homo sapiens
Category: Disease

Summary:
Cardiolipin (CL) is an important component of the inner mitochondrial membrane where it constitutes about 20% of the total lipid composition. It is essential for the optimal function of numerous enzymes that are involved in mitochondrial energy metabolism. (Wikipedia) Cardiolipin biosynthesis occurs mainly in the mitochondria, but there also exists an alternative synthesis route for CDP-diacylglycerol that takes place in the endoplasmic reticulum. This second route may supplement this pathway. All membrane-localized enzymes are coloured dark green in the image. First, dihydroxyacetone phosphate (or glycerone phosphate) from glycolysis is used by the cytosolic enzyme glycerol-3-phosphate dehydrogenase [NAD(+)] to synthesize sn-glycerol 3-phosphate. Second, the mitochondrial outer membrane enzyme glycerol-3-phosphate acyltransferase esterifies an acyl-group to the sn-1 position of sn-glycerol 3-phosphate to form 1-acyl-sn-glycerol 3-phosphate (lysophosphatidic acid or LPA). Third, the enzyme 1-acyl-sn-glycerol-3-phosphate acyltransferase converts LPA into phosphatidic acid (PA or 1,2-diacyl-sn-glycerol 3-phosphate) by esterifying an acyl-group to the sn-2 position of the glycerol backbone. PA is then transferred to the inner mitochondrial membrane to continue cardiolipin synthesis. Fourth, magnesium-dependent phosphatidate cytidylyltransferase catalyzes the conversion of PA into CDP-diacylglycerol. Fifth, CDP-diacylglycerol--glycerol-3-phosphate 3-phosphatidyltransferase synthesizes phosphatidylglycerophosphate (PGP). Sixth, phosphatidylglycerophosphatase and protein-tyrosine phosphatase dephosphorylates PGP to form phosphatidylglycerol (PG). Last, cardiolipin synthase catalyzes the synthesis of cardiolipin by transferring a phosphatidyl group from a second CDP-diacylglycerol to PG. It requires a divalent metal cation cofactor. Newly synthesized cardiolipins undergo remodeling, a process carried out by the enzyme tafazzin. A mutated tafazzin gene disrupts this post-synthetic remodeling and causes Barth syndrome (BTHS), an X-linked human disease (PMID: 16973164). BTHS patients seem to lack acyl specificity and consequently, many potential cardiolipin species can exist (PMID: 16226238).

Steps:
1. NADH + Dihydroxyacetone phosphate + Hydrogen Ion => NAD + Glycerol 3-phosphate; catalysed by Glycerol-3-phosphate dehydrogenase [NAD(+)], cytoplasmic (GPD1)
2. Isotridecanoyl-CoA + Glycerol 3-phosphate => Coenzyme A + LPA(i-13:0/0:0); catalysed by Glycerol-3-phosphate acyltransferase 1, mitochondrial (GPAM)
3. LPA(i-13:0/0:0) + Isohexadecanoyl-CoA => Coenzyme A + PA(i-13:0/i-16:0); catalysed by 1-acyl-sn-glycerol-3-phosphate acyltransferase epsilon (AGPAT5)
4. PA(i-13:0/i-16:0) + Cytidine triphosphate => CDP-DG(i-13:0/i-16:0) + Pyrophosphate; catalysed by Phosphatidate cytidylyltransferase 2 (CDS2); EC 2.7.7.41
5. CDP-DG(i-13:0/i-16:0) + Glycerol 3-phosphate => Cytidine monophosphate + PGP(i-13:0/i-16:0); catalysed by CDP-diacylglycerol--glycerol-3-phosphate 3-phosphatidyltransferase, mitochondrial (PGS1); EC 2.7.8.5
6. Water + PGP(i-13:0/i-16:0) => PG(i-13:0/i-16:0) + Phosphate; catalysed by Phosphatidylglycerophosphatase and protein-tyrosine phosphatase 1 (PTPMT1)
7. PG(i-13:0/i-16:0) + CDP-DG(a-21:0/i-20:0) => Cytidine monophosphate + CL(i-13:0/i-16:0/a-21:0/i-20:0); catalysed by Cardiolipin synthase (CRLS1)

Linked pathways:
Glycolysis via Dihydroxyacetone phosphate

Proteins:
Phosphatidate cytidylyltransferase 2 (CDS2, O95674); Cardiolipin synthase (CRLS1, Q9UJA2); CDP-diacylglycerol--glycerol-3-phosphate 3-phosphatidyltransferase, mitochondrial (PGS1, Q32NB8); Glycerol-3-phosphate acyltransferase 1, mitochondrial (GPAM, Q9HCL2); Glycerol-3-phosphate dehydrogenase [NAD(+)], cytoplasmic (GPD1, P21695); Phosphatidylglycerophosphatase and protein-tyrosine phosphatase 1 (PTPMT1, Q8WUK0); 1-acyl-sn-glycerol-3-phosphate acyltransferase epsilon (AGPAT5, Q9NUQ2)

Metabolites:
CDP-DG(a-21:0/i-20:0); CDP-DG(i-13:0/i-16:0); CL(i-13:0/i-16:0/a-21:0/i-20:0); Coenzyme A; Cytidine monophosphate; Cytidine triphosphate; Dihydroxyacetone phosphate; Glycerol 3-phosphate; Hydrogen Ion; Isohexadecanoyl-CoA; Isotridecanoyl-CoA; LPA(i-13:0/0:0); NAD; NADH; PA(i-13:0/i-16:0); PG(i-13:0/i-16:0); PGP(i-13:0/i-16:0); Phosphate; Pyrophosphate; Water

References:
PMID 16678169, PMID 21173190, PMID 22409430, PMID 18238778, PMID 16460752, PMID 24549054, PMID 7772607, PMID 14702039, PMID 17974005